Metabolic pathways - Methanomethylovorans hollandica (part 2 of 4)
KEGG pathway mhz01100
Organism: Methanomethylovorans hollandica (Prokaryotes > Archaea > Methanobacteriota > Methanomethylovorans)
Projected from a reference pathway through KEGG orthologs, so not all of it need apply to this organism.

## Leucine biosynthesis, 2-oxoisovalerate => 2-oxoisocaproate (module M00432, complete in this genome)
2) alpha-Isopropylmalate => (2R,3S)-3-Isopropylmalate. alpha-Isopropylmalate <=> 2-Isopropylmaleate + H2O (R03968, EC 4.2.1.33). Catalysed by 3-isopropylmalate/(R)-2-methylmalate dehydratase large subunit: Metho_0194; 3-isopropylmalate/(R)-2-methylmalate dehydratase small subunit: Metho_0133. Then: (2R,3S)-3-Isopropylmalate <=> 2-Isopropylmaleate + H2O (R04001, EC 4.2.1.33). Catalysed by 3-isopropylmalate/(R)-2-methylmalate dehydratase large subunit: Metho_0194; 3-isopropylmalate/(R)-2-methylmalate dehydratase small subunit: Metho_0133.
3) (2R,3S)-3-Isopropylmalate <=> 4-Methyl-2-oxopentanoate. (2R,3S)-3-Isopropylmalate + NAD+ <=> (2S)-2-Isopropyl-3-oxosuccinate + NADH + H+ (R04426, EC 1.1.1.85). Catalysed by 3-isopropylmalate dehydrogenase: Metho_0132. Then: 4-Methyl-2-oxopentanoate + CO2 <=> (2S)-2-Isopropyl-3-oxosuccinate (R01652). Non-enzymatic.

## Coenzyme F430 biosynthesis, sirohydrochlorin => coenzyme F430 (module M00836, complete in this genome)
1) Sirohydrochlorin <=> Nickel-sirohydrochlorin. Sirohydrochlorin + Nickel(2+) <=> Nickel-sirohydrochlorin + 2 H+ (R11626, EC 4.99.1.11). Catalysed by sirohydrochlorin cobalto/nickelchelatase: Metho_0734.
2) Nickel-sirohydrochlorin <=> Nickel-sirohydrochlorin a,c-diamide. Nickel-sirohydrochlorin + 2 ATP + 2 L-Glutamine + 2 H2O <=> Nickel-sirohydrochlorin a,c-diamide + 2 ADP + 2 L-Glutamate + 2 Orthophosphate (R11627, EC 6.3.5.12). Catalysed by Ni-sirohydrochlorin a,c-diamide synthase: Metho_0541.
3) Nickel-sirohydrochlorin a,c-diamide <=> 15,17(3)-Seco-F430-17(3)-acid. ATP + Nickel-sirohydrochlorin a,c-diamide + 3 Reduced acceptor + H2O <=> ADP + Orthophosphate + 15,17(3)-Seco-F430-17(3)-acid + 3 Acceptor (R11628, EC 6.3.3.7). Catalysed by Ni-sirohydrochlorin a,c-diamide reductive cyclase subunit CfbC: Metho_0542; Ni-sirohydrochlorin a,c-diamide reductive cyclase subunit CfbD: Metho_0543.
4) 15,17(3)-Seco-F430-17(3)-acid <=> Coenzyme F430. 15,17(3)-Seco-F430-17(3)-acid + ATP <=> Coenzyme F430 + ADP + Orthophosphate (R11629, EC 6.4.1.9). Catalysed by coenzyme F430 synthetase: Metho_0544.

## UDP-GlcNAc biosynthesis, prokaryotes, Fru-6P => UDP-GlcNAc (module M00909, complete in this genome)
1) D-Fructose 6-phosphate <=> D-Glucosamine 6-phosphate. L-Glutamine + D-Fructose 6-phosphate <=> L-Glutamate + D-Glucosamine 6-phosphate (R00768, EC 2.6.1.16). Catalysed by glutamine---fructose-6-phosphate transaminase (isomerizing): Metho_1849.
2) D-Glucosamine 6-phosphate <=> alpha-D-Glucosamine 1-phosphate. alpha-D-Glucosamine 1-phosphate <=> D-Glucosamine 6-phosphate (R02060, EC 5.4.2.10). Catalysed by phosphoglucosamine mutase: Metho_1848.
3) alpha-D-Glucosamine 1-phosphate <=> N-Acetyl-alpha-D-glucosamine 1-phosphate. Acetyl-CoA + alpha-D-Glucosamine 1-phosphate <=> CoA + N-Acetyl-alpha-D-glucosamine 1-phosphate (R05332, EC 2.3.1.157). Catalysed by UDP-N-acetylglucosamine diphosphorylase / glucose-1-phosphate thymidylyltransferase / UDP-N-acetylgalactosamine diphosphorylase / glucosamine-1-phosphate N-acetyltransferase / galactosamine-1-phosphate N-acetyltransferase: Metho_1847.
4) N-Acetyl-alpha-D-glucosamine 1-phosphate <=> UDP-N-acetyl-alpha-D-glucosamine. UTP + N-Acetyl-alpha-D-glucosamine 1-phosphate <=> Diphosphate + UDP-N-acetyl-alpha-D-glucosamine (R00416, EC 2.7.7.23). Catalysed by UDP-N-acetylglucosamine diphosphorylase / glucose-1-phosphate thymidylyltransferase / UDP-N-acetylgalactosamine diphosphorylase / glucosamine-1-phosphate N-acetyltransferase / galactosamine-1-phosphate N-acetyltransferase: Metho_1847.

## Thiamine salvage pathway, HMP/HET => TMP (module M00899, complete in this genome)
1) 5-(2-Hydroxyethyl)-4-methylthiazole <=> 4-Methyl-5-(2-phosphooxyethyl)thiazole. ATP + 5-(2-Hydroxyethyl)-4-methylthiazole <=> ADP + 4-Methyl-5-(2-phosphooxyethyl)thiazole (R04448, EC 2.7.1.50). Catalysed by hydroxyethylthiazole kinase: Metho_1589.
2) New starting compound: 4-Amino-5-hydroxymethyl-2-methylpyrimidine <=> 4-Amino-2-methyl-5-(phosphooxymethyl)pyrimidine. ATP + 4-Amino-5-hydroxymethyl-2-methylpyrimidine <=> ADP + 4-Amino-2-methyl-5-(phosphooxymethyl)pyrimidine (R03471, EC 2.7.1.49). Catalysed by hydroxymethylpyrimidine kinase / phosphomethylpyrimidine kinase / thiamine-phosphate diphosphorylase: Metho_0714.
3) 4-Amino-2-methyl-5-(phosphooxymethyl)pyrimidine <=> 4-Amino-5-hydroxymethyl-2-methylpyrimidine diphosphate. ATP + 4-Amino-2-methyl-5-(phosphooxymethyl)pyrimidine <=> ADP + 4-Amino-5-hydroxymethyl-2-methylpyrimidine diphosphate (R04509, EC 2.7.4.7). Catalysed by hydroxymethylpyrimidine kinase / phosphomethylpyrimidine kinase / thiamine-phosphate diphosphorylase: Metho_0714.
4) 4-Amino-5-hydroxymethyl-2-methylpyrimidine diphosphate + 4-Methyl-5-(2-phosphooxyethyl)thiazole <=> Thiamin monophosphate. 4-Amino-5-hydroxymethyl-2-methylpyrimidine diphosphate + 4-Methyl-5-(2-phosphooxyethyl)thiazole <=> Diphosphate + Thiamin monophosphate (R03223, EC 2.5.1.3). Catalysed by thiamine-phosphate pyrophosphorylase: Metho_1590; hydroxymethylpyrimidine kinase / phosphomethylpyrimidine kinase / thiamine-phosphate diphosphorylase: Metho_0714.

## C10-C20 isoprenoid biosynthesis, bacteria (module M00364, complete in this genome)
1) Dimethylallyl diphosphate + Isopentenyl diphosphate <=> Geranyl diphosphate. Dimethylallyl diphosphate + Isopentenyl diphosphate <=> Diphosphate + Geranyl diphosphate (R01658, EC 2.5.1.1). Catalysed by geranylgeranyl diphosphate synthase, type I: Metho_1631.
2) Geranyl diphosphate + Isopentenyl diphosphate <=> trans,trans-Farnesyl diphosphate. Geranyl diphosphate + Isopentenyl diphosphate <=> Diphosphate + trans,trans-Farnesyl diphosphate (R02003, EC 2.5.1.10). Catalysed by geranylgeranyl diphosphate synthase, type I: Metho_1631.
3) trans,trans-Farnesyl diphosphate + Isopentenyl diphosphate <=> Geranylgeranyl diphosphate. trans,trans-Farnesyl diphosphate + Isopentenyl diphosphate <=> Diphosphate + Geranylgeranyl diphosphate (R02061, EC 2.5.1.29). Catalysed by geranylgeranyl diphosphate synthase, type I: Metho_1631.

## Proline biosynthesis, glutamate => proline (module M00015, complete in this genome)
1) L-Glutamate <=> L-Glutamyl 5-phosphate. ATP + L-Glutamate <=> ADP + L-Glutamyl 5-phosphate (R00239, EC 2.7.2.11). Catalysed by glutamate 5-kinase: Metho_2029.
2) L-Glutamyl 5-phosphate <=> L-Glutamate 5-semialdehyde. L-Glutamate 5-semialdehyde + Orthophosphate + NADP+ <=> L-Glutamyl 5-phosphate + NADPH + H+ (R03313, EC 1.2.1.41). Catalysed by glutamate-5-semialdehyde dehydrogenase: Metho_2028.
3) L-Glutamate 5-semialdehyde <=> (S)-1-Pyrroline-5-carboxylate. L-Glutamate 5-semialdehyde <=> (S)-1-Pyrroline-5-carboxylate + H2O (R03314). Non-enzymatic.
4) (S)-1-Pyrroline-5-carboxylate <=> L-Proline. L-Proline + NADP+ <=> (S)-1-Pyrroline-5-carboxylate + NADPH + H+ (R01251, EC 1.5.1.2). Catalysed by pyrroline-5-carboxylate reductase: Metho_2205.

## Acetyl-CoA pathway, CO2 => acetyl-CoA (module M00422, complete in this genome)
1) CO2 <=> CO. CO + H2O + 2 Oxidized ferredoxin <=> CO2 + 2 Reduced ferredoxin + 2 H+ (R07157, EC 1.2.7.4). Catalysed by anaerobic carbon-monoxide dehydrogenase, CODH/ACS complex subunit alpha: Metho_0975; anaerobic carbon-monoxide dehydrogenase, CODH/ACS complex subunit epsilon: Metho_0976; anaerobic carbon-monoxide dehydrogenase catalytic subunit: Metho_1412.
2) CO <=> Acetyl-CoA. Reaction R09096 (Metho_0977, Metho_0979, Metho_0980), as in step 3 of module M00357. Alternatively: Acetyl-CoA + Tetrahydrosarcinapterin <=> CoA + 5-Methyl-H4SPT + CO (R10219). Catalysed by acetyl-CoA decarbonylase/synthase, CODH/ACS complex subunit beta: Metho_0977; acetyl-CoA decarbonylase/synthase, CODH/ACS complex subunit delta: Metho_0979; acetyl-CoA decarbonylase/synthase, CODH/ACS complex subunit gamma: Metho_0980.

## Pentose phosphate pathway, archaea, fructose-6P => ribose-5P (module M00580, complete in this genome)
1) D-Fructose 6-phosphate <=> D-arabino-Hex-3-ulose 6-phosphate. D-arabino-Hex-3-ulose 6-phosphate <=> D-Fructose 6-phosphate (R05339, EC 5.3.1.27). Catalysed by 6-phospho-3-hexuloisomerase: Metho_0199; 3-hexulose-6-phosphate synthase / 6-phospho-3-hexuloisomerase: Metho_0283.
2) D-arabino-Hex-3-ulose 6-phosphate <=> D-Ribulose 5-phosphate. D-Ribulose 5-phosphate + Formaldehyde <=> D-arabino-Hex-3-ulose 6-phosphate (R05338, EC 4.1.2.43). Catalysed by bifunctional enzyme Fae/Hps: Metho_0261; 3-hexulose-6-phosphate synthase / 6-phospho-3-hexuloisomerase: Metho_0283.
3) D-Ribulose 5-phosphate <=> D-Ribose 5-phosphate. D-Ribose 5-phosphate <=> D-Ribulose 5-phosphate (R01056, EC 5.3.1.6). Catalysed by ribose 5-phosphate isomerase A: Metho_1012.

## Arginine biosynthesis, ornithine => arginine (module M00844, complete in this genome)
1) Carbamoyl phosphate + L-Ornithine <=> L-Citrulline. Carbamoyl phosphate + L-Ornithine <=> Orthophosphate + L-Citrulline (R01398, EC 2.1.3.3). Catalysed by ornithine carbamoyltransferase: Metho_1970.
2) L-Citrulline + L-Aspartate <=> N-(L-Arginino)succinate. ATP + L-Citrulline + L-Aspartate <=> AMP + Diphosphate + N-(L-Arginino)succinate (R01954, EC 6.3.4.5). Catalysed by argininosuccinate synthase: Metho_1085.
3) N-(L-Arginino)succinate <=> L-Arginine + Fumarate. N-(L-Arginino)succinate <=> Fumarate + L-Arginine (R01086, EC 4.3.2.1). Catalysed by argininosuccinate lyase: Metho_1009.

## Heme biosynthesis, archaea, siroheme => heme (module M00847, complete in this genome)
1) Siroheme <=> 12,18-Didecarboxysiroheme. Siroheme <=> 12,18-Didecarboxysiroheme + 2 CO2 (R12000, EC 4.1.1.111). Catalysed by siroheme decarboxylase: Metho_0826, Metho_0827.
2) 12,18-Didecarboxysiroheme <=> Fe-coproporphyrin III (R12001). Catalysed by Fe-coproporphyrin III synthase: Metho_1864.
3) Fe-coproporphyrin III <=> Heme. Fe-coproporphyrin III + 2 S-Adenosyl-L-methionine <=> Heme + 2 CO2 + 2 5'-Deoxyadenosine + 2 L-Methionine (R12002, EC 1.3.98.6). Catalysed by AdoMet-dependent heme synthase: Metho_0828.

## GDP-Man biosynthesis, Fru-6P => GDP-Man (module M01000, complete in this genome)
1) D-Fructose 6-phosphate <=> D-Mannose 6-phosphate. D-Mannose 6-phosphate <=> D-Fructose 6-phosphate (R00772, EC 5.3.1.8). Catalysed by mannose-1-phosphate guanylyltransferase / mannose-6-phosphate isomerase: Metho_0489.
2) D-Mannose 6-phosphate <=> D-Mannose 1-phosphate (R01818, EC 5.4.2.8). Catalysed by phosphomannomutase / phosphoglucomutase: Metho_2209.
3) D-Mannose 1-phosphate <=> GDP-mannose. GTP + D-Mannose 1-phosphate <=> Diphosphate + GDP-mannose (R00885, EC 2.7.7.13). Catalysed by mannose-1-phosphate guanylyltransferase: Metho_0667; mannose-1-phosphate guanylyltransferase / mannose-6-phosphate isomerase: Metho_0489.

## Cysteine biosynthesis, serine => cysteine (module M00021, complete in this genome)
1) L-Serine <=> O-Acetyl-L-serine. L-Serine + Acetyl-CoA <=> O-Acetyl-L-serine + CoA (R00586, EC 2.3.1.30). Catalysed by serine O-acetyltransferase: Metho_0595, Metho_1735.
2) O-Acetyl-L-serine + Hydrogen sulfide <=> L-Cysteine. O-Acetyl-L-serine + Hydrogen sulfide <=> L-Cysteine + Acetate (R00897, EC 2.5.1.47). Catalysed by cysteine synthase: Metho_0596.

## UDP-ManNAcA biosynthesis, UDP-GlcNAc => UDP-ManNAcA (module M01014, complete in this genome)
1) UDP-N-acetyl-alpha-D-glucosamine <=> UDP-N-acetyl-D-mannosamine (R00420, EC 5.1.3.14). Catalysed by UDP-N-acetylglucosamine 2-epimerase (non-hydrolysing): Metho_1474, Metho_1979.
2) UDP-N-acetyl-D-mannosamine <=> UDP-N-acetyl-D-mannosaminouronate. UDP-N-acetyl-D-mannosamine + 2 NAD+ + H2O <=> UDP-N-acetyl-D-mannosaminouronate + 2 NADH + 2 H+ (R03317, EC 1.1.1.336). Catalysed by UDP-N-acetyl-D-mannosaminuronic acid dehydrogenase: Metho_1796.

## Cobalamin biosynthesis, anaerobic, uroporphyrinogen III => sirohydrochlorin => cobyrinate a,c-diamide (module M00924, partly present)
1) Uroporphyrinogen III <=> Precorrin 2. 2 S-Adenosyl-L-methionine + Uroporphyrinogen III <=> 2 S-Adenosyl-L-homocysteine + Precorrin 2 (R03194, EC 2.1.1.107). Catalysed by uroporphyrin-III C-methyltransferase: Metho_1862.
2) Precorrin 2 <=> Sirohydrochlorin. Precorrin 2 + NAD+ <=> Sirohydrochlorin + NADH + H+ (R03947, EC 1.3.1.76). Catalysed by precorrin-2 dehydrogenase: Metho_0825.
3) Sirohydrochlorin <=> Cobalt-sirohydrochlorin. Sirohydrochlorin + Cobalt ion <=> Cobalt-sirohydrochlorin + 2 H+ (R05807, EC 4.99.1.3). Catalysed by sirohydrochlorin cobalto/nickelchelatase: Metho_0734.
4) Cobalt-sirohydrochlorin <=> Cobalt-factor III. Cobalt-sirohydrochlorin + S-Adenosyl-L-methionine <=> Cobalt-factor III + S-Adenosyl-L-homocysteine (R05808, EC 2.1.1.151). Catalysed by precorrin-2/cobalt-factor-2 C20-methyltransferase: Metho_2189.
5) Cobalt-factor III <=> Cobalt-precorrin 4. S-Adenosyl-L-methionine + Cobalt-factor III + Reduced acceptor <=> S-Adenosyl-L-homocysteine + Cobalt-precorrin 4 + Acceptor (R11580, EC 2.1.1.272). Catalysed by precorrin-3B C17-methyltransferase / cobalt-factor III methyltransferase: Metho_2193.
6) Cobalt-precorrin 4 <=> Cobalt-precorrin 5A. Cobalt-precorrin 4 + S-Adenosyl-L-methionine <=> Cobalt-precorrin 5A + S-Adenosyl-L-homocysteine (R05810, EC 2.1.1.271). Catalysed by precorrin-4/cobalt-precorrin-4 C11-methyltransferase: Metho_2190.
7) Cobalt-precorrin 5A <=> Cobalt-precorrin 5B. Cobalt-precorrin 5A + H2O <=> Cobalt-precorrin 5B + Acetaldehyde (R07772, EC 3.7.1.12). Catalysed by cobalt-precorrin 5A hydrolase: Metho_2191, Metho_2192.
8) Cobalt-precorrin 5B <=> Cobalt-precorrin 6. Cobalt-precorrin 5B + S-Adenosyl-L-methionine <=> Cobalt-precorrin 6 + S-Adenosyl-L-homocysteine (R07773, EC 2.1.1.195). Catalysed by cobalt-precorrin-5B (C1)-methyltransferase: Metho_2294.
9) Cobalt-precorrin 6 <=> Cobalt-dihydro-precorrin 6. Reaction R05812. No gene is listed for this step.
10) Cobalt-dihydro-precorrin 6 <=> Cobalt-precorrin 7. Cobalt-dihydro-precorrin 6 + S-Adenosyl-L-methionine <=> Cobalt-precorrin 7 + S-Adenosyl-L-homocysteine + CO2 (R07774, EC 2.1.1.196). Catalysed by cobalt-precorrin-6B (C15)-methyltransferase: Metho_2188.
11) Cobalt-precorrin 7 <=> Cobalt-precorrin 8. Cobalt-precorrin 7 + S-Adenosyl-L-methionine <=> Cobalt-precorrin 8 + S-Adenosyl-L-homocysteine (R07775, EC 2.1.1.289). Catalysed by cobalt-precorrin-7 (C5)-methyltransferase: Metho_2293.
12) Cobalt-precorrin 8 <=> Cobyrinate (R05814, EC 5.4.99.60). Catalysed by precorrin-8X/cobalt-precorrin-8 methylmutase: Metho_2194.
13) Cobyrinate <=> Cob(II)yrinate a,c diamide. Cobyrinate + 2 L-Glutamine + 2 ATP + 2 H2O <=> Cob(II)yrinate a,c diamide + 2 L-Glutamate + 2 ADP + 2 Orthophosphate (R05815, EC 6.3.5.11). Catalysed by cobyrinic acid a,c-diamide synthase: Metho_0464.

## De novo purine biosynthesis, PRPP + glutamine => IMP (module M00048, partly present)
1) 5-Phospho-alpha-D-ribose 1-diphosphate + L-Glutamine <=> 5-Phosphoribosylamine. 5-Phosphoribosylamine + Diphosphate + L-Glutamate <=> L-Glutamine + 5-Phospho-alpha-D-ribose 1-diphosphate + H2O (R01072, EC 2.4.2.14). Catalysed by amidophosphoribosyltransferase: Metho_0711.
2) 5-Phosphoribosylamine <=> 5'-Phosphoribosylglycinamide. ATP + 5-Phosphoribosylamine + Glycine <=> ADP + Orthophosphate + 5'-Phosphoribosylglycinamide (R04144, EC 6.3.4.13). Catalysed by phosphoribosylamine---glycine ligase: Metho_1971.
3) 5'-Phosphoribosylglycinamide <=> 5'-Phosphoribosyl-N-formylglycinamide. 10-Formyltetrahydrofolate + 5'-Phosphoribosylglycinamide <=> Tetrahydrofolate + 5'-Phosphoribosyl-N-formylglycinamide (R04325, EC 2.1.2.2). Catalysed by phosphoribosylglycinamide formyltransferase 1: Metho_2322.
4) 5'-Phosphoribosyl-N-formylglycinamide <=> 2-(Formamido)-N1-(5'-phosphoribosyl)acetamidine. ATP + 5'-Phosphoribosyl-N-formylglycinamide + L-Glutamine + H2O <=> ADP + Orthophosphate + 2-(Formamido)-N1-(5'-phosphoribosyl)acetamidine + L-Glutamate (R04463, EC 6.3.5.3). Catalysed by phosphoribosylformylglycinamidine synthase subunit PurS: Metho_1050; phosphoribosylformylglycinamidine synthase subunit PurQ / glutaminase: Metho_1051; phosphoribosylformylglycinamidine synthase subunit PurL: Metho_2278.
5) 2-(Formamido)-N1-(5'-phosphoribosyl)acetamidine <=> Aminoimidazole ribotide. ATP + 2-(Formamido)-N1-(5'-phosphoribosyl)acetamidine <=> ADP + Orthophosphate + Aminoimidazole ribotide (R04208, EC 6.3.3.1). Catalysed by phosphoribosylformylglycinamidine cyclo-ligase: Metho_2084.
6) Aminoimidazole ribotide <=> 5-Carboxyamino-1-(5-phospho-D-ribosyl)imidazole. Reaction R07404. No gene is listed for this step.
7) 5-Carboxyamino-1-(5-phospho-D-ribosyl)imidazole <=> 1-(5-Phospho-D-ribosyl)-5-amino-4-imidazolecarboxylate (R07405, EC 5.4.99.18). Catalysed by 5-(carboxyamino)imidazole ribonucleotide mutase: Metho_0725.
8) 1-(5-Phospho-D-ribosyl)-5-amino-4-imidazolecarboxylate <=> 1-(5'-Phosphoribosyl)-5-amino-4-(N-succinocarboxamide)-imidazole. ATP + 1-(5-Phospho-D-ribosyl)-5-amino-4-imidazolecarboxylate + L-Aspartate <=> ADP + Orthophosphate + 1-(5'-Phosphoribosyl)-5-amino-4-(N-succinocarboxamide)-imidazole (R04591, EC 6.3.2.6). Catalysed by phosphoribosylaminoimidazole-succinocarboxamide synthase: Metho_2268.
9) 1-(5'-Phosphoribosyl)-5-amino-4-(N-succinocarboxamide)-imidazole <=> 1-(5'-Phosphoribosyl)-5-amino-4-imidazolecarboxamide. 1-(5'-Phosphoribosyl)-5-amino-4-(N-succinocarboxamide)-imidazole <=> Fumarate + 1-(5'-Phosphoribosyl)-5-amino-4-imidazolecarboxamide (R04559, EC 4.3.2.2). Catalysed by adenylosuccinate lyase: Metho_1951.
10) 1-(5'-Phosphoribosyl)-5-amino-4-imidazolecarboxamide <=> 1-(5'-Phosphoribosyl)-5-formamido-4-imidazolecarboxamide. 10-Formyltetrahydrofolate + 1-(5'-Phosphoribosyl)-5-amino-4-imidazolecarboxamide <=> Tetrahydrofolate + 1-(5'-Phosphoribosyl)-5-formamido-4-imidazolecarboxamide (R04560, EC 2.1.2.3). Catalysed by phosphoribosylaminoimidazolecarboxamide formyltransferase / IMP cyclohydrolase: Metho_0143. Alternatively: Formate + ATP + 1-(5'-Phosphoribosyl)-5-amino-4-imidazolecarboxamide <=> ADP + Orthophosphate + 1-(5'-Phosphoribosyl)-5-formamido-4-imidazolecarboxamide (R06975, EC 6.3.4.23). Catalysed by 5-formaminoimidazole-4-carboxamide-1-(beta)-D-ribofuranosyl 5'-monophosphate synthetase: Metho_0136, Metho_0550.
11) 1-(5'-Phosphoribosyl)-5-formamido-4-imidazolecarboxamide <=> IMP. IMP + H2O <=> 1-(5'-Phosphoribosyl)-5-formamido-4-imidazolecarboxamide (R01127, EC 3.5.4.10). Catalysed by phosphoribosylaminoimidazolecarboxamide formyltransferase / IMP cyclohydrolase: Metho_0143.

## Histidine biosynthesis, PRPP => histidine (module M00026, partly present)
1) 5-Phospho-alpha-D-ribose 1-diphosphate <=> 1-(5-Phospho-D-ribosyl)-ATP. 1-(5-Phospho-D-ribosyl)-ATP + Diphosphate <=> ATP + 5-Phospho-alpha-D-ribose 1-diphosphate (R01071, EC 2.4.2.17). Catalysed by ATP phosphoribosyltransferase: Metho_0093, Metho_0536.
2) 1-(5-Phospho-D-ribosyl)-ATP <=> Phosphoribosyl-AMP. 1-(5-Phospho-D-ribosyl)-ATP + H2O <=> Phosphoribosyl-AMP + Diphosphate (R04035, EC 3.6.1.31). Catalysed by phosphoribosyl-ATP pyrophosphohydrolase: Metho_0195.
3) Phosphoribosyl-AMP <=> 5-(5-Phospho-D-ribosylaminoformimino)-1-(5-phosphoribosyl)-imidazole-4-carboxamide. Phosphoribosyl-AMP + H2O <=> 5-(5-Phospho-D-ribosylaminoformimino)-1-(5-phosphoribosyl)-imidazole-4-carboxamide (R04037, EC 3.5.4.19). Catalysed by phosphoribosyl-AMP cyclohydrolase: Metho_2390.
4) 5-(5-Phospho-D-ribosylaminoformimino)-1-(5-phosphoribosyl)-imidazole-4-carboxamide <=> N-(5'-Phospho-D-1'-ribulosylformimino)-5-amino-1-(5''-phospho-D-ribosyl)-4-imidazolecarboxamide (R04640, EC 5.3.1.16). Catalysed by phosphoribosylformimino-5-aminoimidazole carboxamide ribotide isomerase: Metho_0092, Metho_1722.
5) N-(5'-Phospho-D-1'-ribulosylformimino)-5-amino-1-(5''-phospho-D-ribosyl)-4-imidazolecarboxamide <=> D-erythro-1-(Imidazol-4-yl)glycerol 3-phosphate. N-(5'-Phospho-D-1'-ribulosylformimino)-5-amino-1-(5''-phospho-D-ribosyl)-4-imidazolecarboxamide + L-Glutamine <=> D-erythro-1-(Imidazol-4-yl)glycerol 3-phosphate + 1-(5'-Phosphoribosyl)-5-amino-4-imidazolecarboxamide + L-Glutamate (R04558, EC 4.3.2.10). Catalysed by imidazole glycerol-phosphate synthase subunit HisF: Metho_0175; imidazole glycerol-phosphate synthase subunit HisH: Metho_2332.
6) D-erythro-1-(Imidazol-4-yl)glycerol 3-phosphate <=> 3-(Imidazol-4-yl)-2-oxopropyl phosphate. D-erythro-1-(Imidazol-4-yl)glycerol 3-phosphate <=> 3-(Imidazol-4-yl)-2-oxopropyl phosphate + H2O (R03457, EC 4.2.1.19). Catalysed by imidazoleglycerol-phosphate dehydratase: Metho_0091.
7) 3-(Imidazol-4-yl)-2-oxopropyl phosphate <=> L-Histidinol phosphate. L-Histidinol phosphate + 2-Oxoglutarate <=> 3-(Imidazol-4-yl)-2-oxopropyl phosphate + L-Glutamate (R03243, EC 2.6.1.9). Catalysed by histidinol-phosphate aminotransferase: Metho_0451.
8) L-Histidinol phosphate <=> L-Histidinol. Reaction R03013. No gene is listed for this step.
9) L-Histidinol <=> L-Histidinal. L-Histidinol + NAD+ <=> L-Histidinal + NADH + H+ (R03012, EC 1.1.1.23). Catalysed by histidinol dehydrogenase: Metho_1860.
10) L-Histidinal <=> L-Histidine. L-Histidinal + H2O + NAD+ <=> L-Histidine + NADH + H+ (R01163, EC 1.1.1.23). Catalysed by histidinol dehydrogenase: Metho_1860.

## Reductive citrate cycle (Arnon-Buchanan cycle) (module M00173, partly present)
1) Acetyl-CoA <=> Pyruvate. 2 Reduced ferredoxin + Acetyl-CoA + CO2 + 2 H+ <=> 2 Oxidized ferredoxin + Pyruvate + CoA (R01196, EC 1.2.7.1, 1.2.7.11). Catalysed by pyruvate ferredoxin oxidoreductase alpha subunit: Metho_2440; pyruvate ferredoxin oxidoreductase beta subunit: Metho_2441; pyruvate ferredoxin oxidoreductase delta subunit: Metho_2439; pyruvate ferredoxin oxidoreductase gamma subunit: Metho_2438; 2-oxoglutarate/2-oxoacid ferredoxin oxidoreductase subunit alpha: Metho_0723; 2-oxoglutarate/2-oxoacid ferredoxin oxidoreductase subunit beta: Metho_0722.
2) Pyruvate <=> Phosphoenolpyruvate. ATP + Pyruvate + H2O <=> AMP + Phosphoenolpyruvate + Orthophosphate (R00199, EC 2.7.9.2). Catalysed by pyruvate, water dikinase: Metho_0756, Metho_1310. Alternatively: ATP + Pyruvate + Orthophosphate <=> AMP + Phosphoenolpyruvate + Diphosphate (R00206, EC 2.7.9.1). Catalysed by pyruvate, orthophosphate dikinase: Metho_1630.
3) Phosphoenolpyruvate <=> Oxaloacetate. Reaction R00345. No gene is listed for this step.
  Alternative to steps 2-3: Pyruvate <=> Oxaloacetate. ATP + Pyruvate + HCO3- <=> ADP + Orthophosphate + Oxaloacetate (R00344, EC 6.4.1.1). Catalysed by pyruvate carboxylase subunit A: Metho_0790; pyruvate carboxylase subunit B: Metho_0789.
4) Oxaloacetate <=> (S)-Malate. (S)-Malate + NAD+ <=> Oxaloacetate + NADH + H+ (R00342, EC 1.1.1.37). Catalysed by malate dehydrogenase: Metho_2062.
5) (S)-Malate <=> Fumarate. (S)-Malate <=> Fumarate + H2O (R01082, EC 4.2.1.2). Catalysed by fumarate hydratase subunit alpha: Metho_1750; fumarate hydratase subunit beta: Metho_1749.
6) Fumarate <=> Succinate. Reaction R02164 or R00402. No gene is listed for this step.
7) Succinate <=> Succinyl-CoA. Reaction R00405. No gene is listed for this step.
8) Succinyl-CoA <=> 2-Oxoglutarate. 2 Reduced ferredoxin + Succinyl-CoA + CO2 + 2 H+ <=> 2 Oxidized ferredoxin + 2-Oxoglutarate + CoA (R01197, EC 1.2.7.11, 1.2.7.3). Catalysed by 2-oxoglutarate/2-oxoacid ferredoxin oxidoreductase subunit alpha: Metho_0723; 2-oxoglutarate/2-oxoacid ferredoxin oxidoreductase subunit beta: Metho_0722.
9) 2-Oxoglutarate <=> Isocitrate. Reaction R00267. No gene is listed for this step.
10) Isocitrate <=> cis-Aconitate. Reaction R01900 (Metho_1110), as in step 2 of module M00010.
11) cis-Aconitate <=> Citrate. Reaction R01325 (Metho_1110), as in step 2 of module M00010.
12) Citrate <=> (3S)-Citryl-CoA. Reaction R01322. No gene is listed for this step.
13) (3S)-Citryl-CoA <=> Oxaloacetate + Acetyl-CoA. Reaction R00354. No gene is listed for this step.

## Reductive pentose phosphate cycle (Calvin cycle) (module M00165, partly present)
1) CO2 + D-Ribulose 1,5-bisphosphate <=> 3-Phospho-D-glycerate. D-Ribulose 1,5-bisphosphate + CO2 + H2O <=> 2 3-Phospho-D-glycerate (R00024, EC 4.1.1.39). Catalysed by ribulose-bisphosphate carboxylase large chain: Metho_1660, Metho_1955.
2) 3-Phospho-D-glycerate <=> 3-Phospho-D-glyceroyl phosphate. Reaction R01512 (Metho_0588), as in step 7 of module M00001.
3) 3-Phospho-D-glyceroyl phosphate <=> D-Glyceraldehyde 3-phosphate. Reaction R01061 (Metho_0889), as in step 6 of module M00001. Alternatively: Reaction R01063 (Metho_0889), as in step 6 of module M00001.
4) D-Glyceraldehyde 3-phosphate <=> Glycerone phosphate. Reaction R01015 (Metho_0262), as in step 5 of module M00001.
5) D-Glyceraldehyde 3-phosphate + Glycerone phosphate <=> D-Fructose 1,6-bisphosphate. Reaction R01068 (Metho_0427, Metho_0254, Metho_0268), as in step 4 of module M00001.
6) D-Fructose 1,6-bisphosphate <=> D-Fructose 6-phosphate. D-Fructose 1,6-bisphosphate + H2O <=> D-Fructose 6-phosphate + Orthophosphate (R00762, EC 3.1.3.11). Catalysed by fructose-1,6-bisphosphatase II: Metho_0581.
7) D-Fructose 6-phosphate + D-Glyceraldehyde 3-phosphate <=> D-Erythrose 4-phosphate + D-Xylulose 5-phosphate. Reaction R01067. No gene is listed for this step.
8) D-Erythrose 4-phosphate + Glycerone phosphate <=> Sedoheptulose 1,7-bisphosphate. Reaction R01829. No gene is listed for this step.
9) From the product of step 7: D-Erythrose 4-phosphate + D-Fructose 6-phosphate <=> Sedoheptulose 7-phosphate + D-Glyceraldehyde 3-phosphate. Reaction R08575. No gene is listed for this step.
10) From the product of step 8: Sedoheptulose 1,7-bisphosphate <=> Sedoheptulose 7-phosphate. Reaction R01845. No gene is listed for this step.
11) Sedoheptulose 7-phosphate + D-Glyceraldehyde 3-phosphate <=> D-Ribose 5-phosphate + D-Xylulose 5-phosphate. Reaction R01641. No gene is listed for this step.
12) D-Ribose 5-phosphate <=> D-Ribulose 5-phosphate. Reaction R01056 (Metho_1012), as in step 3 of module M00580.
13) From the product of step 11: D-Xylulose 5-phosphate <=> D-Ribulose 5-phosphate. Reaction R01529. No gene is listed for this step.
14) D-Ribulose 5-phosphate <=> D-Ribulose 1,5-bisphosphate. Reaction R01523. No gene is listed for this step.

## Lysine biosynthesis, DAP aminotransferase pathway, aspartate => lysine (module M00527, partly present)
1) L-Aspartate <=> 4-Phospho-L-aspartate. ATP + L-Aspartate <=> ADP + 4-Phospho-L-aspartate (R00480, EC 2.7.2.4). Catalysed by aspartate kinase: Metho_2083.
2) 4-Phospho-L-aspartate <=> L-Aspartate 4-semialdehyde. L-Aspartate 4-semialdehyde + Orthophosphate + NADP+ <=> 4-Phospho-L-aspartate + NADPH + H+ (R02291, EC 1.2.1.11). Catalysed by aspartate-semialdehyde dehydrogenase: Metho_0124.
3) L-Aspartate 4-semialdehyde <=> (2S,4S)-4-Hydroxy-2,3,4,5-tetrahydrodipicolinate. L-Aspartate 4-semialdehyde + Pyruvate <=> (2S,4S)-4-Hydroxy-2,3,4,5-tetrahydrodipicolinate + H2O (R10147, EC 4.3.3.7). Catalysed by 4-hydroxy-tetrahydrodipicolinate synthase: Metho_0279.
4) (2S,4S)-4-Hydroxy-2,3,4,5-tetrahydrodipicolinate <=> 2,3,4,5-Tetrahydrodipicolinate. 2,3,4,5-Tetrahydrodipicolinate + NAD+ + H2O <=> (2S,4S)-4-Hydroxy-2,3,4,5-tetrahydrodipicolinate + NADH + H+ (R04198, EC 1.17.1.8). Catalysed by 4-hydroxy-tetrahydrodipicolinate reductase: Metho_0280. Alternatively: 2,3,4,5-Tetrahydrodipicolinate + NADP+ + H2O <=> (2S,4S)-4-Hydroxy-2,3,4,5-tetrahydrodipicolinate + NADPH + H+ (R04199, EC 1.17.1.8). Catalysed by 4-hydroxy-tetrahydrodipicolinate reductase: Metho_0280.
5) 2,3,4,5-Tetrahydrodipicolinate <=> LL-2,6-Diaminoheptanedioate. LL-2,6-Diaminoheptanedioate + 2-Oxoglutarate <=> 2,3,4,5-Tetrahydrodipicolinate + L-Glutamate + H2O (R07613, EC 2.6.1.83). Catalysed by LL-diaminopimelate aminotransferase: Metho_1006.
6) LL-2,6-Diaminoheptanedioate <=> meso-2,6-Diaminoheptanedioate. Reaction R02735. No gene is listed for this step.
7) meso-2,6-Diaminoheptanedioate <=> L-Lysine. meso-2,6-Diaminoheptanedioate <=> L-Lysine + CO2 (R00451, EC 4.1.1.20). Catalysed by diaminopimelate decarboxylase: Metho_0844.

## Heme biosynthesis, plants and bacteria, glutamate => heme (module M00121, partly present)
1) L-Glutamate <=> L-Glutamyl-tRNA(Glu). tRNA(Glu) + L-Glutamate + ATP <=> L-Glutamyl-tRNA(Glu) + Diphosphate + AMP (R05578, EC 6.1.1.17). Catalysed by glutamyl-tRNA synthetase: Metho_0813.
2) L-Glutamyl-tRNA(Glu) <=> (S)-4-Amino-5-oxopentanoate. L-Glutamyl-tRNA(Glu) + NADPH + H+ <=> (S)-4-Amino-5-oxopentanoate + tRNA(Glu) + NADP+ (R04109, EC 1.2.1.70). Catalysed by glutamyl-tRNA reductase: Metho_0824.
3) (S)-4-Amino-5-oxopentanoate <=> 5-Aminolevulinate. 5-Aminolevulinate <=> (S)-4-Amino-5-oxopentanoate (R02272, EC 5.4.3.8). Catalysed by glutamate-1-semialdehyde 2,1-aminomutase: Metho_0822.
4) 5-Aminolevulinate <=> Porphobilinogen. 2 5-Aminolevulinate <=> Porphobilinogen + 2 H2O (R00036, EC 4.2.1.24). Catalysed by porphobilinogen synthase: Metho_0823.
5) Porphobilinogen <=> Hydroxymethylbilane. 4 Porphobilinogen + H2O <=> Hydroxymethylbilane + 4 Ammonia (R00084, EC 2.5.1.61). Catalysed by hydroxymethylbilane synthase: Metho_0821.
6) Hydroxymethylbilane <=> Uroporphyrinogen III. Hydroxymethylbilane <=> Uroporphyrinogen III + H2O (R03165, EC 4.2.1.75). Catalysed by uroporphyrinogen-III synthase: Metho_1863.
7) Uroporphyrinogen III <=> Coproporphyrinogen III. Uroporphyrinogen III <=> Coproporphyrinogen III + 4 CO2 (R03197, EC 4.1.1.37). Catalysed by uroporphyrinogen decarboxylase: Metho_0364, Metho_2301.
8) Coproporphyrinogen III <=> Protoporphyrinogen IX. Reaction R03220 or R06895. No gene is listed for this step.
9) Protoporphyrinogen IX <=> Protoporphyrin. Reaction R03222 or R09489 or R12605. No gene is listed for this step.
10) Protoporphyrin <=> Heme. Reaction R00310. No gene is listed for this step.

## Coenzyme A biosynthesis, archaea, 2-oxoisovalerate => 4-phosphopantoate => CoA (module M00914, partly present)
1) 3-Methyl-2-oxobutanoic acid <=> 2-Dehydropantoate. Reaction R01226. No gene is listed for this step.
2) 2-Dehydropantoate <=> (R)-Pantoate. (R)-Pantoate + NADP+ <=> 2-Dehydropantoate + NADPH + H+ (R02472, EC 1.1.1.169). Catalysed by 2-dehydropantoate 2-reductase: Metho_1843.
3) (R)-Pantoate <=> (R)-4-Phosphopantoate. ATP + (R)-Pantoate <=> ADP + (R)-4-Phosphopantoate (R09378, EC 2.7.1.169). Catalysed by pantoate kinase: Metho_1911.
4) (R)-4-Phosphopantoate <=> D-4'-Phosphopantothenate. ATP + (R)-4-Phosphopantoate + beta-Alanine <=> AMP + Diphosphate + D-4'-Phosphopantothenate (R09379, EC 6.3.2.36). Catalysed by 4-phosphopantoate---beta-alanine ligase: Metho_1912.
5) D-4'-Phosphopantothenate <=> (R)-4'-Phosphopantothenoyl-L-cysteine. CTP + D-4'-Phosphopantothenate + L-Cysteine <=> CMP + Diphosphate + (R)-4'-Phosphopantothenoyl-L-cysteine (R04231, EC 6.3.2.5). Catalysed by phosphopantothenoylcysteine decarboxylase / phosphopantothenate---cysteine ligase: Metho_1910.
6) (R)-4'-Phosphopantothenoyl-L-cysteine <=> Pantetheine 4'-phosphate. (R)-4'-Phosphopantothenoyl-L-cysteine <=> Pantetheine 4'-phosphate + CO2 (R03269, EC 4.1.1.36). Catalysed by phosphopantothenoylcysteine decarboxylase / phosphopantothenate---cysteine ligase: Metho_1910.
7) Pantetheine 4'-phosphate <=> Dephospho-CoA. ATP + Pantetheine 4'-phosphate <=> Diphosphate + Dephospho-CoA (R03035, EC 2.7.7.3). Catalysed by pantetheine-phosphate adenylyltransferase: Metho_2286.
8) Dephospho-CoA <=> CoA. GTP + Dephospho-CoA <=> GDP + CoA (R12608, EC 2.7.1.237). Catalysed by GTP-dependent dephospho-CoA kinase: Metho_0556.

## Cobalamin biosynthesis, aerobic, uroporphyrinogen III => precorrin 2 => cobyrinate a,c-diamide (module M00925, partly present)
1) Uroporphyrinogen III <=> Precorrin 2. Reaction R03194 (Metho_1862), as in step 1 of module M00924.
2) Precorrin 2 <=> Precorrin 3A. S-Adenosyl-L-methionine + Precorrin 2 <=> S-Adenosyl-L-homocysteine + Precorrin 3A + H+ (R03948, EC 2.1.1.130). Catalysed by precorrin-2/cobalt-factor-2 C20-methyltransferase: Metho_2189.
3) Precorrin 3A <=> Precorrin 3B. Reaction R05217. No gene is listed for this step.
4) Precorrin 3B <=> Precorrin 4. S-Adenosyl-L-methionine + Precorrin 3B <=> S-Adenosyl-L-homocysteine + Precorrin 4 (R05180, EC 2.1.1.131). Catalysed by precorrin-3B C17-methyltransferase / cobalt-factor III methyltransferase: Metho_2193.
5) Precorrin 4 <=> Precorrin 5. S-Adenosyl-L-methionine + Precorrin 4 <=> S-Adenosyl-L-homocysteine + Precorrin 5 (R05181, EC 2.1.1.133). Catalysed by precorrin-4/cobalt-precorrin-4 C11-methyltransferase: Metho_2190.
6) Precorrin 5 <=> Precorrin 6X. Reaction R05219. No gene is listed for this step.
7) Precorrin 6X <=> Precorrin 6Y. Reaction R05150. No gene is listed for this step.
8) Precorrin 6Y <=> Precorrin 8X. Reaction R05149. No gene is listed for this step.
9) Precorrin 8X <=> Hydrogenobyrinate (R05177, EC 5.4.99.61). Catalysed by precorrin-8X/cobalt-precorrin-8 methylmutase: Metho_2194.
10) Hydrogenobyrinate <=> Hydrogenobyrinate a,c diamide. Hydrogenobyrinate + 2 L-Glutamine + 2 ATP + 2 H2O <=> Hydrogenobyrinate a,c diamide + 2 Orthophosphate + 2 L-Glutamate + 2 ADP (R05224, EC 6.3.5.9). Catalysed by cobyrinic acid a,c-diamide synthase: Metho_0464.
11) Hydrogenobyrinate a,c diamide <=> Cob(II)yrinate a,c diamide. Hydrogenobyrinate a,c diamide + Cobalt ion + ATP + H2O <=> Cob(II)yrinate a,c diamide + Orthophosphate + ADP + H+ (R05227, EC 6.6.1.2). Catalysed by cobaltochelatase CobN: Metho_0562, Metho_0563, Metho_0564.

## NAD biosynthesis, aspartate => quinolinate => NAD (module M00115, partly present)
1) L-Aspartate <=> Iminoaspartate. L-Aspartate + NAD+ <=> Iminoaspartate + NADH + H+ (R07410, EC 1.4.1.21). Catalysed by aspartate dehydrogenase: Metho_0340. Alternatively: L-Aspartate + NADP+ <=> Iminoaspartate + NADPH + H+ (R07407, EC 1.4.1.21). Catalysed by aspartate dehydrogenase: Metho_0340.
2) Iminoaspartate <=> Quinolinate. Quinolinate + 2 H2O + Orthophosphate <=> Iminoaspartate + Glycerone phosphate (R04292, EC 2.5.1.72). Catalysed by quinolinate synthase: Metho_0339, Metho_0612.
3) Quinolinate <=> Nicotinate D-ribonucleotide. Nicotinate D-ribonucleotide + Diphosphate + CO2 <=> Quinolinate + 5-Phospho-alpha-D-ribose 1-diphosphate (R03348, EC 2.4.2.19). Catalysed by nicotinate-nucleotide pyrophosphorylase (carboxylating): Metho_0367.
4) Nicotinate D-ribonucleotide <=> Deamino-NAD+. ATP + Nicotinate D-ribonucleotide <=> Diphosphate + Deamino-NAD+ (R03005, EC 2.7.7.1). Catalysed by nicotinamide-nucleotide adenylyltransferase: Metho_2245.
5) Deamino-NAD+ <=> NAD+. ATP + Deamino-NAD+ + Ammonia <=> AMP + Diphosphate + NAD+ (R00189, EC 6.3.1.5). Catalysed by NAD+ synthase: Metho_2325, Metho_2450.

## Methionine biosynthesis, aspartate => homoserine => methionine (module M00017, partly present)
1) L-Aspartate <=> 4-Phospho-L-aspartate. Reaction R00480 (Metho_2083), as in step 1 of module M00527.
2) 4-Phospho-L-aspartate <=> L-Aspartate 4-semialdehyde. Reaction R02291 (Metho_0124), as in step 2 of module M00527.
3) L-Aspartate 4-semialdehyde <=> L-Homoserine. L-Homoserine + NAD+ <=> L-Aspartate 4-semialdehyde + NADH + H+ (R01773, EC 1.1.1.3). Catalysed by homoserine dehydrogenase: Metho_1680. Alternatively: L-Homoserine + NADP+ <=> L-Aspartate 4-semialdehyde + NADPH + H+ (R01775, EC 1.1.1.3). Catalysed by homoserine dehydrogenase: Metho_1680.
4) L-Homoserine <=> O-Succinyl-L-homoserine. Succinyl-CoA + L-Homoserine <=> CoA + O-Succinyl-L-homoserine (R01777, EC 2.3.1.46). Catalysed by homoserine O-acetyltransferase/O-succinyltransferase: Metho_1089.
5) O-Succinyl-L-homoserine <=> L-Cystathionine. Reaction R03260. No gene is listed for this step.
6) From the product of step 3: L-Homoserine <=> O-Phospho-L-homoserine. Reaction R01771. No gene is listed for this step.
7) O-Phospho-L-homoserine <=> L-Cystathionine. Reaction R13363. No gene is listed for this step.
8) L-Cystathionine <=> L-Homocysteine. Reaction R01286. No gene is listed for this step.
